L-tryptophan degradation to 2-amino-3-carboxymuconate semialdehyde in an organism or community that the file does not name
Subsystem of Mergem of draft translated to metanetx (mergem v1.1.0) (natJimenez/eukaryo_methods), a genome-scale metabolic model of an organism or community that the file does not name. It holds 4 reactions and 7 genes.
The model file names no subsystems; reactions are grouped by the subsystem or pathway that their identifiers have in BiGG, VMH, KEGG or MetaCyc, so a group may be only a fragment of its pathway.

1. 3-hydroxy-L-kynurenine hydrolase (MNXR100656)
   3-hydroxy-L-kynurenine + H2O -> H+ + 3-hydroxyanthranilate + L-alanine  (cytosol)
   Genes: gp_EGV__NINE____EIGHT____FIVE____SEVEN____FOUR______FOUR____SIX______ONE__

2. 3-hydroxyanthranilate 3,4-dioxygenase (MNXR94889)
   3-hydroxyanthranilate + oxygen -> H+ + 2-amino-3-carboxymuconate-6-semialdehyde  (cytosol)
   Genes: gp_EGW__ZERO____THREE____ONE____EIGHT____THREE______FOUR____SIX______ONE__

3. tryptophan 2,3-dioxygenase (MNXR146592)
   L-tryptophan + oxygen -> N-Formyl-L-kynurenine  (cytosol)
   Genes: gp_EGV__NINE____FIVE____NINE____SIX____EIGHT______FOUR____SIX______ONE__ or gp_EGV__NINE____FIVE____TWO____THREE____ZERO______FOUR____SIX______ONE__ or gp_EGV__NINE____FIVE____TWO____TWO____NINE______FOUR____SIX______ONE__ or gp_EGW__ZERO____EIGHT____NINE____ZERO____EIGHT______FOUR____SIX______ONE__

4. kynurenine formamidase (MNXR153574)
   N-Formyl-L-kynurenine + H2O -> L-kynurenine + formate + H+  (cytosol)
   Genes: gp_EGV__NINE____SEVEN____EIGHT____NINE____ONE______FOUR____SIX______ONE__

Genes: gp_EGW__ZERO____THREE____ONE____EIGHT____THREE______FOUR____SIX______ONE__, gp_EGV__NINE____EIGHT____FIVE____SEVEN____FOUR______FOUR____SIX______ONE__, gp_EGV__NINE____SEVEN____EIGHT____NINE____ONE______FOUR____SIX______ONE__, gp_EGV__NINE____FIVE____NINE____SIX____EIGHT______FOUR____SIX______ONE__, gp_EGV__NINE____FIVE____TWO____THREE____ZERO______FOUR____SIX______ONE__, gp_EGV__NINE____FIVE____TWO____TWO____NINE______FOUR____SIX______ONE__, gp_EGW__ZERO____EIGHT____NINE____ZERO____EIGHT______FOUR____SIX______ONE__